Pathway: One carbon pool by folate - Francisella tularensis subsp. holarctica 425
KEGG pathway ftz00670
Organism: Francisella tularensis subsp. holarctica 425 (Prokaryotes > Bacteria > other Gammaproteobacteria > Francisella)
Projected from a reference pathway through KEGG orthologs, so not all of it need apply to this organism.
Class: Metabolism > Metabolism of cofactors and vitamins

[C1-unit interconversion, prokaryotes (module M00140, partly present)]
(1) Tetrahydrofolate <=> 5,10-Methylenetetrahydrofolate. 5,10-Methylenetetrahydrofolate + Glycine + H2O <=> Tetrahydrofolate + L-Serine (R00945, EC 2.1.2.1). Catalysed by glycine hydroxymethyltransferase: CH68_760.
(2) 5,10-Methylenetetrahydrofolate <=> 5,10-Methenyltetrahydrofolate. 5,10-Methylenetetrahydrofolate + NADP+ <=> 5,10-Methenyltetrahydrofolate + NADPH (R01220, EC 1.5.1.5). Catalysed by methylenetetrahydrofolate dehydrogenase (NADP+) / methenyltetrahydrofolate cyclohydrolase: folD (CH68_418).
(3) 5,10-Methenyltetrahydrofolate <=> 10-Formyltetrahydrofolate. 5,10-Methenyltetrahydrofolate + H2O <=> 10-Formyltetrahydrofolate + H+ (R01655, EC 3.5.4.9). Catalysed by methylenetetrahydrofolate dehydrogenase (NADP+) / methenyltetrahydrofolate cyclohydrolase: folD.
(4) 10-Formyltetrahydrofolate <=> Tetrahydrofolate. Reaction R00943. No gene is listed for this step.

[Further reactions]
  Tetrahydrofolate <=> 5,10-Methylenetetrahydrofolate. [Protein]-S8-aminomethyldihydrolipoyllysine + Tetrahydrofolate <=> Dihydrolipoylprotein + 5,10-Methylenetetrahydrofolate + Ammonia (R04125, EC 2.1.2.10). Catalysed by glycine cleavage system T protein (aminomethyltransferase): gcvT (CH68_512).
  5,10-Methylenetetrahydrofolate <=> Dihydrofolate. dUMP + 5,10-Methylenetetrahydrofolate <=> Dihydrofolate + dTMP (R02101, EC 2.1.1.45). Catalysed by thymidylate synthase: thyA (CH68_772).
  Dihydrofolate <=> Tetrahydrofolate. Tetrahydrofolate + NAD+ <=> Dihydrofolate + NADH + H+ (R00936, EC 1.5.1.3). Catalysed by dihydrofolate reductase: dfrA (CH68_236).
  Dihydrofolate <=> Tetrahydrofolate. Tetrahydrofolate + NADP+ <=> Dihydrofolate + NADPH + H+ (R00939, EC 1.5.1.3). Catalysed by dihydrofolate reductase: dfrA.
  5,10-Methenyltetrahydrofolate => Folinic acid. Folinic acid <=> 5,10-Methenyltetrahydrofolate + H2O (R02300, EC 2.1.2.10). Catalysed by glycine cleavage system T protein (aminomethyltransferase): gcvT.
  Folinic acid => 5,10-Methenyltetrahydrofolate. ATP + Folinic acid + H+ <=> ADP + Orthophosphate + 5,10-Methenyltetrahydrofolate (R02301, EC 6.3.3.2). Catalysed by 5-formyltetrahydrofolate cyclo-ligase: CH68_782.
  5,10-Methenyltetrahydrofolate => Tetrahydrofolate. 5'-Phosphoribosylglycinamide + 5,10-Methenyltetrahydrofolate + H2O <=> 5'-Phosphoribosyl-N-formylglycinamide + Tetrahydrofolate (R04326, EC 2.1.2.2). Catalysed by phosphoribosylglycinamide formyltransferase 1: purN (CH68_421).
  10-Formyltetrahydrofolate => Tetrahydrofolate. 10-Formyltetrahydrofolate + H2O <=> Formate + Tetrahydrofolate (R00944, EC 3.5.1.10). Catalysed by formyltetrahydrofolate deformylase: purU (CH68_1644).
  10-Formyltetrahydrofolate => Tetrahydrofolate. L-Methionyl-tRNA + 10-Formyltetrahydrofolate <=> Tetrahydrofolate + N-Formylmethionyl-tRNA (R03940, EC 2.1.2.9). Catalysed by methionyl-tRNA formyltransferase: fmt (CH68_1391).
  10-Formyltetrahydrofolate <=> Tetrahydrofolate. 10-Formyltetrahydrofolate + 5'-Phosphoribosylglycinamide <=> Tetrahydrofolate + 5'-Phosphoribosyl-N-formylglycinamide (R04325, EC 2.1.2.2). Catalysed by phosphoribosylglycinamide formyltransferase 1: purN.
  10-Formyltetrahydrofolate <=> Tetrahydrofolate. 10-Formyltetrahydrofolate + 1-(5'-Phosphoribosyl)-5-amino-4-imidazolecarboxamide <=> Tetrahydrofolate + 1-(5'-Phosphoribosyl)-5-formamido-4-imidazolecarboxamide (R04560, EC 2.1.2.3). Catalysed by phosphoribosylaminoimidazolecarboxamide formyltransferase / IMP cyclohydrolase: purH (CH68_2086).
  Folate => Tetrahydrofolate. Tetrahydrofolate + 2 NAD+ <=> Folate + 2 NADH + 2 H+ (R00937, EC 1.5.1.3). Catalysed by dihydrofolate reductase: dfrA.
  Folate => Tetrahydrofolate. Tetrahydrofolate + 2 NADP+ <=> Folate + 2 NADPH + 2 H+ (R00940, EC 1.5.1.3). Catalysed by dihydrofolate reductase: dfrA.
  Folate <=> Dihydrofolate. Dihydrofolate + NAD+ <=> Folate + NADH + H+ (R02235, EC 1.5.1.3). Catalysed by dihydrofolate reductase: dfrA.
  Folate <=> Dihydrofolate. Dihydrofolate + NADP+ <=> Folate + NADPH + H+ (R02236, EC 1.5.1.3). Catalysed by dihydrofolate reductase: dfrA.

[Modules complete in this genome]
  Glycine cleavage system (M00621)
